One subsystem of 1916232.0 (lanl/friendlyNets), a genome-scale metabolic model of Candidatus Gastranaerophilales bacterium HUM_20: 12 reactions and 9 genes.
The model file names no subsystems; reactions are grouped by the subsystem or pathway that their identifiers have in BiGG, VMH, KEGG or MetaCyc, so a group may be only a fragment of its pathway.

reaction | equation | compartment | EC | gene rule | PMID
CDPglucose 4,6-hydro-lyase | CDP-glucose -> CDP-4-dehydro-6-deoxy-D-glucose + H2O | cytosol | 4.2.1.45 | DAB18629.1 | -
N-acetylmuramate 6-phosphate hydro-lyase (N-acetyl-D-glucosamine 6-phosphate forming) | H2O + MurNAc 6-phosphate <-> D-Lactate + H+ + N-Acetyl-D-glucosamine 6-phosphate | cytosol | 4.2.1.126 | DAB23466.1 | -
N-Acetyl-D-glucosamine-6-phosphate amidohydrolase | N-Acetyl-D-glucosamine 6-phosphate + H2O <-> Acetate + D-Glucosamine phosphate | cytosol | 3.5.1.25 | DAB24299.1 | -
D-Glucosamine 1-phosphate 1,6-phosphomutase | D-Glucosamine1-phosphate <-> D-Glucosamine phosphate | cytosol | 5.4.2.10 | DAB18765.1 | -
N-Acetyl-D-glucosamine 6-phosphate 2-epimerase | N-Acetyl-D-glucosamine 6-phosphate <-> N-Acetylmannosamine 6-phosphate | cytosol | 5.1.3.9 | DAB21953.1 | -
UDP-N-acetylmuramate:NADP+ oxidoreductase | NADP + UDP-MurNAc <-> UDP-N-acetylglucosamine enolpyruvate + NADPH + H+ | cytosol | 1.1.1.158, 1.3.1.98 | DAB23226.1 | -
chitobiose N-acetylglucosaminohydrolase | Chitobiose + H2O -> 2 N-Acetyl-D-glucosamine | cytosol | 3.2.1.52 | DAB24155.1 | -
Acetyl-CoA:D-glucosamine-1-phosphate N-acetyltransferase | D-Glucosamine1-phosphate + Acetyl-CoA -> N-Acetyl-D-glucosamine1-phosphate + CoA + H+ | cytosol | 2.3.1.157 | DAB19399.1 and DAB19399.1 | -
UTP:N-acetyl-alpha-D-glucosamine-1-phosphate uridylyltransferase | UTP + N-Acetyl-D-glucosamine1-phosphate -> PPi + UDP-N-acetylglucosamine | cytosol | 2.7.7.23 | DAB19399.1 and DAB19399.1 | -
UDP-N-acetyl-D-glucosamine 2-epimerase | H2O + UDP-N-acetylglucosamine -> N-Acetyl-D-mannosamine + UDP | cytosol | 3.2.1.183, 5.1.3.14 | DAB24672.1 | -
UDP-N-acetyl-D-glucosamine 2-epimerase | UDP-N-acetylglucosamine <-> UDP-N-acetyl-D-mannosamine | cytosol | 5.1.3.14 | DAB24672.1 | -
Phosphoenolpyruvate:UDP-N-acetyl-D-glucosamine 1-carboxyvinyl-transferase | UDP-N-acetylglucosamine + Phosphoenolpyruvate -> Phosphate + UDP-N-acetylglucosamine enolpyruvate | cytosol | 2.5.1.7 | - | -

Genes: DAB18629.1, DAB24672.1, DAB24299.1, DAB23466.1, DAB21953.1, DAB23226.1, DAB24155.1, DAB19399.1, DAB18765.1

Subsystem: Amino sugar and nucleotide sugar metabolism